One subsystem of Lactobacillus plantarum strain NAB2 (Tjmoutinho/Lactobacillus), a genome-scale metabolic model of Lactiplantibacillus plantarum: 21 reactions and 30 genes.
The model file names no subsystems; reactions are grouped by the subsystem or pathway that their identifiers have in BiGG, VMH, KEGG or MetaCyc, so a group may be only a fragment of its pathway.

- ATP + L-Aspartate <-> ADP + 4-Phospho-L-aspartate in the cytosol. ATP:L-aspartate 4-phosphotransferase (EC 2.7.2.4), encoded by (1590_._200_._peg_._100 or 1590_._200_._peg_._1794) or 1590_._200_._peg_._418.
- NADPH + H+ + 4-Phospho-L-aspartate -> NADP + Phosphate + L-Aspartate4-semialdehyde in the cytosol. L-Aspartate-4-semialdehyde:NADP+ oxidoreductase (phosphorylating) (EC 1.2.1.11), encoded by 1590_._200_._peg_._3284 or 1590_._200_._peg_._3284.
- NAD + L-Homoserine <-> NADH + H+ + L-Aspartate4-semialdehyde in the cytosol. L-Homoserine:NAD+ oxidoreductase (EC 1.1.1.3), encoded by (1590_._200_._peg_._2821 or 1590_._200_._peg_._3257) or (1590_._200_._peg_._2821 or 1590_._200_._peg_._3257).
- NADP + L-Homoserine <-> NADPH + H+ + L-Aspartate4-semialdehyde in the cytosol. L-Homoserine:NADP+ oxidoreductase (EC 1.1.1.3), encoded by (1590_._200_._peg_._2821 or 1590_._200_._peg_._3257) or (1590_._200_._peg_._2821 or 1590_._200_._peg_._3257).
- ATP + Glycerate <-> ADP + H+ + 3-Phosphoglycerate in the cytosol. ATP:(R)-glycerate 3-phosphotransferase (EC 2.7.1.31), encoded by 1590_._200_._peg_._3026.
- NAD + 3-Phosphoglycerate <-> NADH + H+ + 3-Phosphonooxypyruvate in the cytosol. 3-Phospho-D-glycerate:NAD+ 2-oxidoreductase (EC 1.1.1.95), encoded by 1590_._200_._peg_._1675 or 1590_._200_._peg_._3470 or 1590_._200_._peg_._356.
- 2-Oxoglutarate + phosphoserine <-> L-Glutamate + 3-Phosphonooxypyruvate in the cytosol. 3-Phosphoserine:2-oxoglutarate aminotransferase (EC 2.6.1.52), encoded by 1590_._200_._peg_._1674.
- NADP + Glycerate <-> NADPH + H+ + Hydroxypyruvate in the cytosol. D-Glycerate:NADP+ 2-oxidoreductase (EC 1.1.1.79, 1.1.1.81), encoded by 1590_._200_._peg_._1977 or 1590_._200_._peg_._1977.
- NAD + Glycerate <-> NADH + H+ + Hydroxypyruvate in the cytosol. D-Glycerate:NAD+ 2-oxidoreductase (EC 1.1.1.26, 1.1.1.29, 1.1.1.81), encoded by 1590_._200_._peg_._1977 or 1590_._200_._peg_._1977 or 1590_._200_._peg_._1977.
- ATP + L-Homoserine <-> ADP + H+ + O-Phospho-L-homoserine in the cytosol. ATP:L-homoserine O-phosphotransferase (EC 2.7.1.39), encoded by 1590_._200_._peg_._2820.
- H2O + O-Phospho-L-homoserine -> Phosphate + L-Threonine in the cytosol. O-phospho-L-homoserine phosphate-lyase (adding water;L-threonine-forming) (EC 4.2.3.1, 4.2.99.2), encoded by 1590_._200_._peg_._3441.
- Glycine + L-Arginine <-> Ornithine + Glycocyamine in the cytosol. L-Arginine:glycine amidinotransferase (EC 2.1.4.1), encoded by 1590_._200_._peg_._2402 or 1590_._200_._peg_._3310.
- NADP + Choline <-> NADPH + H+ + Betaine aldehyde in the cytosol. rxn12191 (EC 1.1.1.-, 1.1.1.1), encoded by 1590_._200_._peg_._2527 or 1590_._200_._peg_._314 or 1590_._200_._peg_._3491 or 1590_._200_._peg_._547 or 1590_._200_._peg_._765.
- NAD + Choline <-> NADH + H+ + Betaine aldehyde in the cytosol. choline dehydrogenase (EC 1.1.1.1), encoded by 1590_._200_._peg_._2527 or 1590_._200_._peg_._314 or 1590_._200_._peg_._3491 or 1590_._200_._peg_._547 or 1590_._200_._peg_._765.
- H2O + Cystathionine -> NH3 + L-Cysteine + 2-Oxobutyrate in the cytosol. L-cystathionine cysteine-lyase (deaminating; 2-oxobutanoate-forming) (EC 4.4.1.1), encoded by 1590_._200_._peg_._3559.
- L-Serine + H+ + H2S <-> H2O + L-Cysteine in the cytosol. L-serine hydro-lyase (adding hydrogen sulfide, L-cysteine-forming) (EC 4.2.1.22), encoded by 1590_._200_._peg_._3558.
- D-Serine -> NH3 + Pyruvate in the cytosol. D-serine ammonia-lyase (EC 4.3.1.18), encoded by 1590_._200_._peg_._3458.
- L-Serine -> NH3 + Pyruvate in the cytosol. L-serine ammonia-lyase (EC 4.2.1.13, 4.3.1.17, 4.3.1.19), encoded by 1590_._200_._peg_._390 and 1590_._200_._peg_._391.
- H2O + Glycine + 5-10-Methylenetetrahydrofolate <-> L-Serine + Tetrahydrofolate in the cytosol. 5,10-Methylenetetrahydrofolate:glycine hydroxymethyltransferase (EC 2.1.2.1), encoded by 1590_._200_._peg_._3698.
- L-Serine + Indoleglycerol phosphate -> H2O + L-Tryptophan + Glyceraldehyde3-phosphate in the cytosol. L-serine hydro-lyase [adding 1-C-(indol-3-yl)glycerol 3-phosphate; L-tryptophan and glyceraldehyde-3-phosphate-forming] (EC 4.2.1.20), encoded by 1590_._200_._peg_._771 and 1590_._200_._peg_._772.
- Tetrahydrofolate + S-Aminomethyldihydrolipoylprotein -> NH3 + 5-10-Methylenetetrahydrofolate + Dihydrolipolprotein in the cytosol. S-aminomethyldihydrolipoylprotein:(6S)-tetrahydrofolate aminomethyltransferase (ammonia-forming) (EC 2.1.2.10), encoded by 1590_._200_._peg_._3407.

Genes: 1590_._200_._peg_._390, 1590_._200_._peg_._391, 1590_._200_._peg_._100, 1590_._200_._peg_._1794, 1590_._200_._peg_._418, 1590_._200_._peg_._3026, 1590_._200_._peg_._3698, 1590_._200_._peg_._2821, 1590_._200_._peg_._3257, 1590_._200_._peg_._3284, 1590_._200_._peg_._1977, 1590_._200_._peg_._2820, 1590_._200_._peg_._2402, 1590_._200_._peg_._3310, 1590_._200_._peg_._2527, 1590_._200_._peg_._314, 1590_._200_._peg_._3491, 1590_._200_._peg_._547, 1590_._200_._peg_._765, 1590_._200_._peg_._3441, 1590_._200_._peg_._3558, 1590_._200_._peg_._1675, 1590_._200_._peg_._3470, 1590_._200_._peg_._356, 1590_._200_._peg_._3407, 1590_._200_._peg_._3559, 1590_._200_._peg_._3458, 1590_._200_._peg_._771, 1590_._200_._peg_._772, 1590_._200_._peg_._1674

Subsystem: Glycine, serine and threonine metabolism